One subsystem of EMBL GEMs Odoribacter splanchnicus DSM 20712 DSM 220712, a genome-scale metabolic model of Odoribacter splanchnicus DSM 20712 DSM 220712: 3 reactions and 2 genes.
The model file names no subsystems; reactions are grouped by the subsystem or pathway that their identifiers have in BiGG, VMH, KEGG or MetaCyc, so a group may be only a fragment of its pathway.

reaction | equation | compartment | EC | gene rule | PMID
Fatty acid  CoA ligase  hexadecanoate | ATP + CoA + Hexadecanoate (n-C16:0) → AMP + Palmitoyl-CoA (n-C16:0CoA) + Diphosphate | cytosol | 6.2.1.3 | CKW01_RS04875 [WP_013611266_1] or CKW01_RS02640 [WP_083813712_1] | -
Fatty acid  CoA ligase  hexadecenoate | ATP + CoA + Hexadecenoate (n-C16:1) → AMP + Hexadecenoyl-CoA (n-C16:1CoA) + Diphosphate | cytosol | - | CKW01_RS04875 [WP_013611266_1] or CKW01_RS02640 [WP_083813712_1] | -
Fatty acid  CoA ligase  octadecenoate | ATP + CoA + Octadecenoate (n-C18:1) → AMP + Octadecenoyl-CoA (n-C18:1CoA) + Diphosphate | cytosol | - | CKW01_RS04875 [WP_013611266_1] or CKW01_RS02640 [WP_083813712_1] | -

Subsystem: Fatty acid activation